One subsystem of target_model_Cluster23_nrps_ladderane (kaist-sbml/gem), a genome-scale metabolic model of an organism or community that the file does not name: 6 reactions and 5 genes.

- O2 + L-gulono-1,4-lactone <=> Hydrogen peroxide + L-xylo-Hexulonolactone in the cytoplasm. L-gulono-1,4-lactone:oxygen 2-oxidoreductase, encoded by SVEN_RS05870.
- Monodehydroascorbate + H+ <=> L-xylo-Hexulonolactone in the cytoplasm. rxn00449, encoded by SVEN_RS05870.
- 3 H+ + NADH + D-Glucarate <=> NAD+ + D-glucurono-6,3-lactone + 2 H2O in the cytoplasm. D-Glucuronolactone:NAD+ oxidoreductase, encoded by SVEN_RS17835.
- Protein + L-ascorbate 6-phosphate <=> Monodehydroascorbate + Protein in the cytoplasm. rxn07486, encoded by SVEN_RS20130 or SVEN_RS04730.
- H2O + L-dehydroascorbate <=> 2,3-diketogulonate in the cytoplasm. L-Dehydroascorbate lactonohydrolase, encoded by SVEN_RS32900.
- L-gulono-1,4-lactone + H2O <=> L-gulonate + H+ in the cytoplasm. L-Gulono-1,4-lactone lactonohydrolase, encoded by SVEN_RS32900.

Genes: SVEN_RS05870, SVEN_RS17835, SVEN_RS20130, SVEN_RS04730, SVEN_RS32900

Subsystem: Ascorbate and aldarate metabolism